A KEGG organism pathway
Organism: Faecalibacterium duncaniae JCM 31915 (Prokaryotes > Bacteria > Clostridia > Faecalibacterium)
Projected from a reference pathway through KEGG orthologs, so not all of it need apply to this organism.

Reactions:
Propanoyl-CoA <=> Propenoyl-CoA. Electron-transferring flavoprotein + Propanoyl-CoA <=> Reduced electron-transferring flavoprotein + Propenoyl-CoA (R04432, EC 1.3.8.1). Catalysed by butyryl-CoA dehydrogenase: GXM22_07075.
Propanoyl phosphate <=> Propanoyl-CoA. Propanoyl-CoA + Orthophosphate <=> Propanoyl phosphate + CoA (R00921, EC 2.3.1.8). Catalysed by phosphate acetyltransferase: pta (GXM22_09380).
2-Oxobutanoate <=> Propanoyl-CoA. 2-Oxobutanoate + CoA <=> Propanoyl-CoA + Formate (R06987, EC 2.3.1.54). Catalysed by formate C-acetyltransferase: pflB (GXM22_12065).
Propanoate <=> Propanoyl phosphate. ATP + Propanoate <=> ADP + Propanoyl phosphate (R01353, EC 2.7.2.1). Catalysed by acetate kinase: GXM22_13510.
Acetyl-CoA => Malonyl-CoA. ATP + Acetyl-CoA + HCO3- <=> ADP + Orthophosphate + Malonyl-CoA (R00742, EC 6.4.1.2). Catalysed by acetyl-CoA carboxylase carboxyl transferase subunit alpha: GXM22_12725; acetyl-CoA carboxylase carboxyl transferase subunit beta: GXM22_12730.
Glycerone phosphate => Methylglyoxal. Glycerone phosphate <=> Methylglyoxal + Orthophosphate (R01016, EC 4.2.3.3). Catalysed by methylglyoxal synthase: GXM22_07010, mgsA (GXM22_05450).
Propane-1,2-diol <=> (S)-Lactaldehyde. Propane-1,2-diol + NAD+ <=> (S)-Lactaldehyde + NADH + H+ (R02257, EC 1.1.1.77). Catalysed by lactaldehyde reductase: fucO (GXM22_04510).
Methylglyoxal => Hydroxyacetone. Methylglyoxal + NADH + H+ <=> Hydroxyacetone + NAD+ (R10718, EC 1.1.1.-). Catalysed by methylglyoxal reductase: GXM22_01045.

The pathway described above: Propanoate metabolism - Faecalibacterium duncaniae JCM 31915
KEGG pathway fdu00640
Class: Metabolism > Carbohydrate metabolism
